Pantothenate and CoA biosynthesis in Lactiplantibacillus plantarum
Subsystem of Lactobacillus plantarum strain Nizo2776 (Tjmoutinho/Lactobacillus), a genome-scale metabolic model of Lactiplantibacillus plantarum. It holds 11 reactions and 7 genes.
The model file names no subsystems; reactions are grouped by the subsystem or pathway that their identifiers have in BiGG, VMH, KEGG or MetaCyc, so a group may be only a fragment of its pathway.

- ATP + PAN <=> ADP + H+ + 4-phosphopantothenate in the cytosol. ATP:pantothenate 4'-phosphotransferase (EC 2.7.1.33), encoded by 1590_._210_._peg_._2947 or 1590_._210_._peg_._2947.
- CTP + L-Cysteine + 4-phosphopantothenate => PPi + CMP + 2 H+ + (R)-4'-Phosphopantothenoyl-L-cysteine in the cytosol. (R)-4'-Phosphopantothenate:L-cysteine ligase (EC 6.3.2.5), encoded by 1590_._210_._peg_._61.
- ATP + N-Pantothenoylcysteine <=> ADP + H+ + (R)-4'-Phosphopantothenoyl-L-cysteine in the cytosol. ATP:pantothenate 4'-phosphotransferase (EC 2.7.1.33), encoded by 1590_._210_._peg_._2947.
- H+ + (R)-4'-Phosphopantothenoyl-L-cysteine => CO2 + Phosphopantetheine in the cytosol. N-[(R)-4'-Phosphopantothenoyl]-L-cysteine carboxy-lyase (EC 4.1.1.36), encoded by 1590_._210_._peg_._61 and 1590_._210_._peg_._61.
- ATP + Phosphopantetheine <=> PPi + Dephospho-CoA in the cytosol. ATP:pantetheine-4'-phosphate adenylyltransferase (EC 2.7.7.3), encoded by 1590_._210_._peg_._3273.
- ATP + Dephospho-CoA => ADP + CoA + H+ in the cytosol. ATP:dephospho-CoA 3'-phosphotransferase (EC 2.7.1.24), encoded by 1590_._210_._peg_._1931.
- ATP + Pantetheine <=> ADP + H+ + Phosphopantetheine in the cytosol. ATP:pantothenate 4'-phosphotransferase (EC 2.7.1.33, 2.7.1.34), encoded by 1590_._210_._peg_._2947.
- ATP + L-Cysteine + 4-phosphopantothenate => PPi + AMP + 2 H+ + (R)-4'-Phosphopantothenoyl-L-cysteine in the cytosol. (R)-4'-Phosphopantothenate:L-cysteine ligase (EC 6.3.2.5, 6.3.2.51), encoded by 1590_._210_._peg_._61.
- NADP + Pantoate <=> NADPH + H+ + 2-Dehydropantoate in the cytosol. (R)-Pantoate:NADP+ 2-oxidoreductase (EC 1.1.1.169), encoded by (1590_._210_._peg_._1349 or 1590_._210_._peg_._1804) or (1590_._210_._peg_._1349 or 1590_._210_._peg_._1804).
- H2O + 3-Methyl-2-oxobutanoate + 5-10-Methylenetetrahydrofolate <=> Tetrahydrofolate + 2-Dehydropantoate in the cytosol. 5,10-Methylenetetrahydrofolate:3-methyl-2-oxobutanoate hydroxymethyltransferase (EC 2.1.2.11), encoded by 1590_._210_._peg_._3080.
- CoA + apo-ACP => Adenosine 3-5-bisphosphate + ACP in the cytosol. CoA:apo-[acyl-carrier-protein] pantetheinephosphotransferase (EC 2.7.8.-, 2.7.8.7), no gene assigned.

Genes: 1590_._210_._peg_._61, 1590_._210_._peg_._1931, 1590_._210_._peg_._3273, 1590_._210_._peg_._2947, 1590_._210_._peg_._1349, 1590_._210_._peg_._1804, 1590_._210_._peg_._3080